Metabolic pathways - Mycobacterium tuberculosis Erdman = ATCC 35801 (part 8 of 8)
KEGG pathway mtn01100
Organism: Mycobacterium tuberculosis Erdman = ATCC 35801 (Prokaryotes > Bacteria > Actinomycetota > Mycobacterium)
Derived from the reference map by orthology, which does not show that the pathway is active here.

Further reactions
sn-Glycerol 3-phosphate <=> Glycerol. ATP + Glycerol <=> ADP + sn-Glycerol 3-phosphate (R00847, EC 2.7.1.30). Catalysed by glycerol kinase: glpK (ERDMAN_4048).
sn-Glycerol 3-phosphate <=> Glycerone phosphate. sn-Glycerol 3-phosphate + FAD <=> Glycerone phosphate + FADH2 (R00848, EC 1.1.5.3). Catalysed by glycerol-3-phosphate dehydrogenase: glpD1 (ERDMAN_2474), glpD2 (ERDMAN_3618).
Acylglycerone phosphate <=> O-Alkylglycerone phosphate. Acylglycerone phosphate + Long-chain alcohol <=> O-Alkylglycerone phosphate + Long-chain acid anion (R04311, EC 2.5.1.26). Catalysed by alkyldihydroxyacetonephosphate synthase: ERDMAN_2476, agpS (ERDMAN_3403).
1,2-Diacyl-sn-glycerol <=> Phosphatidate. ATP + 1,2-Diacyl-sn-glycerol <=> ADP + Phosphatidate (R02240, EC 2.7.1.107). Catalysed by diacylglycerol kinase (ATP): ERDMAN_2477.
N-Acetyl-D-glucosamine 6-phosphate <=> D-Glucosamine 6-phosphate. N-Acetyl-D-glucosamine 6-phosphate + H2O <=> D-Glucosamine 6-phosphate + Acetate (R02059, EC 3.5.1.25). Catalysed by N-acetylglucosamine-6-phosphate deacetylase: nagA (ERDMAN_3650).
cis-4-Hydroxy-D-proline <=> 1-Pyrroline-4-hydroxy-2-carboxylate. cis-4-Hydroxy-D-proline + Oxygen <=> 1-Pyrroline-4-hydroxy-2-carboxylate + Hydrogen peroxide (R04221, EC 1.4.3.3). Catalysed by D-amino-acid oxidase: aao.
CDP-diacylglycerol <=> Phosphatidylglycerophosphate. CDP-diacylglycerol + sn-Glycerol 3-phosphate <=> CMP + Phosphatidylglycerophosphate (R01801, EC 2.7.8.5). Catalysed by CDP-diacylglycerol---glycerol-3-phosphate 3-phosphatidyltransferase: pgsA3 (ERDMAN_3011).
CDP-diacylglycerol + Phosphatidylglycerol <=> Cardiolipin. Phosphatidylglycerol + CDP-diacylglycerol <=> Cardiolipin + CMP (R02030, EC 2.7.8.41). Catalysed by cardiolipin synthase (CMP-forming): pgsA2 (ERDMAN_2012).
D-Glucose 6-phosphate <=> D-Glucose. ATP + D-Glucose <=> ADP + D-Glucose 6-phosphate (R00299, EC 2.7.1.2). Catalysed by glucokinase: ERDMAN_0719.
D-Glucose 6-phosphate <=> D-Fructose 6-phosphate (R00771, EC 5.3.1.9). Catalysed by glucose-6-phosphate isomerase: pgi.
D-Glucose 6-phosphate <=> 1D-myo-Inositol 3-phosphate (R07324, EC 5.5.1.4). Catalysed by myo-inositol-1-phosphate synthase: ino1 (ERDMAN_0055).
D-Ornithine <=> 5-Amino-2-oxopentanoic acid. D-Ornithine + H2O + Oxygen <=> 5-Amino-2-oxopentanoic acid + Ammonia + Hydrogen peroxide (R02457, EC 1.4.3.3). Catalysed by D-amino-acid oxidase: aao.
Glutathione <=> Cys-Gly. Glutathione + H2O <=> Cys-Gly + L-Glutamate (R00494, EC 3.4.19.13). Catalysed by gamma-glutamyltranspeptidase / glutathione hydrolase: ggtA (ERDMAN_0855), ggtB (ERDMAN_2630).
Cys-Gly <=> Glycine + L-Cysteine. Cys-Gly + H2O <=> L-Cysteine + Glycine (R00899, EC 3.4.11.1, 3.4.11.2). Catalysed by leucyl aminopeptidase: pepB (ERDMAN_2431); aminopeptidase N: pepN (ERDMAN_2715).
Glutathione <=> (5-L-Glutamyl)-L-amino acid. Glutathione + L-Amino acid <=> Cys-Gly + (5-L-Glutamyl)-L-amino acid (R01262, EC 2.3.2.2). Catalysed by gamma-glutamyltranspeptidase / glutathione hydrolase: ggtA, ggtB.
R-S-Glutathione <=> R-S-Cysteinylglycine. R-S-Glutathione + H2O <=> R-S-Cysteinylglycine + L-Glutamate (R03916, EC 2.3.2.2). Catalysed by gamma-glutamyltranspeptidase / glutathione hydrolase: ggtA, ggtB.
R-S-Cysteinylglycine <=> S-Substituted L-cysteine. R-S-Cysteinylglycine + H2O <=> S-Substituted L-cysteine + Glycine (R04951, EC 3.4.11.1, 3.4.11.2). Catalysed by leucyl aminopeptidase: pepB; aminopeptidase N: pepN.
L-Fuculose 1-phosphate <=> Glycerone phosphate. L-Fuculose 1-phosphate <=> Glycerone phosphate + (S)-Lactaldehyde (R02262, EC 4.1.2.17). Catalysed by L-fuculose-phosphate aldolase: fucA.
Nitroalkane <=> Nitrite. Ethylnitronate + Oxygen + Reduced FMN <=> Acetaldehyde + Nitrite + FMN + H2O (R00025, EC 1.13.12.16). Catalysed by nitronate monooxygenase: ERDMAN_0027, ERDMAN_3047.
Peptide <=> L-Proline. Peptide + H2O <=> L-Proline + Peptide (R00135, EC 3.4.11.5). Catalysed by proline iminopeptidase: pip (ERDMAN_0931).
L-Asparagine <=> L-Aspartate. L-Asparagine + H2O <=> L-Aspartate + Ammonia (R00485, EC 3.5.1.1). Catalysed by L-asparaginase: ansA (ERDMAN_1714).
L-Asparagine <=> L-Aspartate. ATP + L-Aspartate + L-Glutamine + H2O <=> AMP + Diphosphate + L-Asparagine + L-Glutamate (R00578, EC 6.3.5.4). Catalysed by asparagine synthase (glutamine-hydrolysing): asnB (ERDMAN_2419).
ITP <=> IMP. ITP + H2O <=> IMP + Diphosphate (R00720, EC 3.6.1.66). Catalysed by XTP/dITP diphosphohydrolase: ERDMAN_1501; nucleoside triphosphate diphosphatase: ERDMAN_1137.
ITP <=> IDP. ATP + IDP <=> ADP + ITP (R00722, EC 2.7.4.6). Catalysed by nucleoside-diphosphate kinase: ndk.
Ethanol <=> Acetaldehyde. Ethanol + NADP+ <=> Acetaldehyde + NADPH + H+ (R00746, EC 1.1.1.2). Catalysed by alcohol dehydrogenase (NADP+): adhC (ERDMAN_3333).
Ethanol <=> Acetaldehyde. Ethanol + NAD+ <=> Acetaldehyde + NADH + H+ (R00754, EC 1.1.1.1). Catalysed by alcohol dehydrogenase: adh; S-(hydroxymethyl)glutathione dehydrogenase / alcohol dehydrogenase: adhB; alcohol dehydrogenase, propanol-preferring: adhA.
D-Ribose <=> D-Ribose 5-phosphate. ATP + D-Ribose <=> ADP + D-Ribose 5-phosphate (R01051, EC 2.7.1.15). Catalysed by ribokinase: rbsK (ERDMAN_2681).
Butanal <=> Butanoyl-CoA. Butanal + CoA + NAD+ <=> Butanoyl-CoA + NADH + H+ (R01172, EC 1.2.1.10). Catalysed by acetaldehyde dehydrogenase: ERDMAN_3879.
O-Acetyl-L-homoserine <=> L-Homocysteine. O-Acetyl-L-homoserine + Hydrogen sulfide <=> L-Homocysteine + Acetate (R01287, EC 2.5.1.49). Catalysed by O-acetylhomoserine (thiol)-lyase: metC.
Cob(I)alamin <=> Cobamide coenzyme. ATP + Cob(I)alamin <=> Triphosphate + Cobamide coenzyme (R01492, EC 2.5.1.17). Catalysed by cob(I)alamin adenosyltransferase: ERDMAN_1467; cob(I)alamin adenosyltransferase: cobO.
Pyridoxal <=> Pyridoxamine. Pyridoxamine + H2O + Oxygen <=> Pyridoxal + Ammonia + Hydrogen peroxide (R01710, EC 1.4.3.5). Catalysed by pyridoxamine 5'-phosphate oxidase: pdxH.
Pyridoxal <=> Pyridoxine. Pyridoxine + Oxygen <=> Pyridoxal + Hydrogen peroxide (R01711, EC 1.4.3.5). Catalysed by pyridoxamine 5'-phosphate oxidase: pdxH.
(R)-S-Lactoylglutathione <=> (R)-Lactate. (R)-S-Lactoylglutathione + H2O <=> Glutathione + (R)-Lactate (R01736, EC 3.1.2.6). Catalysed by hydroxyacylglutathione hydrolase: ERDMAN_2840.
O-Acetyl-L-homoserine <=> L-Homoserine. Acetyl-CoA + L-Homoserine <=> CoA + O-Acetyl-L-homoserine (R01776, EC 2.3.1.31). Catalysed by homoserine O-acetyltransferase/O-succinyltransferase: metX.
O-Acetyl-L-homoserine <=> L-Homocysteine. O-Acetyl-L-homoserine + Thiosulfate + Thioredoxin + H+ <=> L-Homocysteine + Sulfite + Thioredoxin disulfide + Acetate (R02026). Catalysed by cystathionine gamma-synthase: metB; O-acetylhomoserine (thiol)-lyase: metC.
Imidazole-4-acetaldehyde <=> Imidazole-4-acetate. Imidazole-4-acetaldehyde + NAD+ + H2O <=> Imidazole-4-acetate + NADH + H+ (R04065, EC 1.2.1.3). Catalysed by aldehyde dehydrogenase (NAD+): ERDMAN_0169, ERDMAN_0250, aldA.
N-Methylhistamine <=> Methylimidazole acetaldehyde. N-Methylhistamine + H2O + Oxygen <=> Methylimidazole acetaldehyde + Ammonia + Hydrogen peroxide (R04674, EC 1.4.3.4). Catalysed by monoamine oxidase: aofH.
Nicotinamide-beta-riboside <=> Nicotinamide. Nicotinamide-beta-riboside + Orthophosphate <=> Nicotinamide + alpha-D-Ribose 1-phosphate (R02294, EC 2.4.2.1). Catalysed by purine-nucleoside phosphorylase: deoD.
Nicotinamide D-ribonucleotide <=> NAD+. NAD+ + H2O <=> AMP + Nicotinamide D-ribonucleotide (R00103, EC 3.6.1.22, 3.6.1.9). Catalysed by NAD+ diphosphatase: nudC; nucleoside triphosphate diphosphatase: ERDMAN_1137.
Nicotinamide D-ribonucleotide <=> NAD+. ATP + Nicotinamide D-ribonucleotide <=> Diphosphate + NAD+ (R00137, EC 2.7.7.1, 2.7.7.18). Catalysed by nicotinate-nucleotide adenylyltransferase: nadD; HTH-type transcriptional regulator, transcriptional repressor of NAD biosynthesis genes: nadR.
Nicotinamide-beta-riboside <=> Nicotinamide D-ribonucleotide. ATP + Nicotinamide-beta-riboside <=> ADP + Nicotinamide D-ribonucleotide (R02324, EC 2.7.1.22). Catalysed by HTH-type transcriptional regulator, transcriptional repressor of NAD biosynthesis genes: nadR.
Deoxycytidine <=> Deoxyuridine. Deoxycytidine + H2O <=> Deoxyuridine + Ammonia (R02485, EC 3.5.4.5). Catalysed by cytidine deaminase: cdd.
Deoxyuridine <=> Uracil. Deoxyuridine + Orthophosphate <=> Uracil + 2-Deoxy-D-ribose 1-phosphate (R02484, EC 2.4.2.4, 2.4.2.1). Catalysed by thymidine phosphorylase: deoA; purine-nucleoside phosphorylase: deoD.
beta-D-Fructose 6-phosphate <=> alpha-D-Glucose 6-phosphate. alpha-D-Glucose 6-phosphate <=> beta-D-Fructose 6-phosphate (R02740, EC 5.3.1.9). Catalysed by glucose-6-phosphate isomerase: pgi.
2-Deoxy-D-ribose 5-phosphate <=> D-Glyceraldehyde 3-phosphate. 2-Deoxy-D-ribose 5-phosphate <=> D-Glyceraldehyde 3-phosphate + Acetaldehyde (R01066, EC 4.1.2.4). Catalysed by deoxyribose-phosphate aldolase: deoC (ERDMAN_0524).
2-Deoxy-D-ribose 5-phosphate <=> Deoxyribose. 2-Deoxy-D-ribose 5-phosphate + ADP <=> Deoxyribose + ATP (R02750, EC 2.7.1.15). Catalysed by ribokinase: rbsK.
3-Oxoacyl-[acyl-carrier protein] <=> (3R)-3-Hydroxyacyl-[acyl-carrier protein]. (3R)-3-Hydroxyacyl-[acyl-carrier protein] + NADP+ <=> 3-Oxoacyl-[acyl-carrier protein] + NADPH + H+ (R02767, EC 1.1.1.100). Catalysed by 3-oxoacyl-[acyl-carrier protein] reductase: fabG, ERDMAN_3904.
UDP-N-acetylmuramoyl-L-alanine <=> UDP-N-acetylmuramoyl-L-alanyl-D-glutamate. ATP + UDP-N-acetylmuramoyl-L-alanine + D-Glutamate <=> ADP + Orthophosphate + UDP-N-acetylmuramoyl-L-alanyl-D-glutamate (R02783, EC 6.3.2.9). Catalysed by UDP-N-acetylmuramoylalanine--D-glutamate ligase: murD (ERDMAN_2374).
UDP-N-acetylmuramoyl-L-alanyl-gamma-D-glutamyl-L-lysine <=> UDPMurNAc(oyl-L-Ala-D-gamma-Glu-L-Lys-D-Ala-D-Ala). ATP + UDP-N-acetylmuramoyl-L-alanyl-gamma-D-glutamyl-L-lysine + D-Alanyl-D-alanine <=> ADP + Orthophosphate + UDPMurNAc(oyl-L-Ala-D-gamma-Glu-L-Lys-D-Ala-D-Ala) (R04573, EC 6.3.2.10). Catalysed by UDP-N-acetylmuramoyl-tripeptide--D-alanyl-D-alanine ligase: murF.
UDPMurNAc(oyl-L-Ala-D-gamma-Glu-L-Lys-D-Ala-D-Ala) <=> MurAc(oyl-L-Ala-D-gamma-Glu-L-Lys-D-Ala-D-Ala)-diphospho-undecaprenol. UDPMurNAc(oyl-L-Ala-D-gamma-Glu-L-Lys-D-Ala-D-Ala) + di-trans,poly-cis-Undecaprenyl phosphate <=> UMP + MurAc(oyl-L-Ala-D-gamma-Glu-L-Lys-D-Ala-D-Ala)-diphospho-undecaprenol (R05629, EC 2.7.8.13). Catalysed by phospho-N-acetylmuramoyl-pentapeptide-transferase: mraY.
MurAc(oyl-L-Ala-D-gamma-Glu-L-Lys-D-Ala-D-Ala)-diphospho-undecaprenol <=> Undecaprenyl-diphospho-N-acetylmuramoyl-(N-acetylglucosamine)-L-alanyl-gamma-D-glutamyl-L-lysyl-D-alanyl-D-alanine. MurAc(oyl-L-Ala-D-gamma-Glu-L-Lys-D-Ala-D-Ala)-diphospho-undecaprenol + UDP-N-acetyl-alpha-D-glucosamine <=> Undecaprenyl-diphospho-N-acetylmuramoyl-(N-acetylglucosamine)-L-alanyl-gamma-D-glutamyl-L-lysyl-D-alanyl-D-alanine + UDP (R05662, EC 2.4.1.227). Catalysed by UDP-N-acetylglucosamine--N-acetylmuramyl-(pentapeptide) pyrophosphoryl-undecaprenol N-acetylglucosamine transferase: murG.
Undecaprenyl-diphospho-N-acetylmuramoyl-(N-acetylglucosamine)-L-alanyl-gamma-D-glutamyl-L-lysyl-D-alanyl-D-alanine <=> Undecaprenyl-diphospho-N-acetylmuramoyl-(N-acetylglucosamine)-L-alanyl-D-isoglutaminyl-L-lysyl-D-alanyl-D-alanine. ATP + Undecaprenyl-diphospho-N-acetylmuramoyl-(N-acetylglucosamine)-L-alanyl-gamma-D-glutamyl-L-lysyl-D-alanyl-D-alanine + Ammonia <=> ADP + Orthophosphate + Undecaprenyl-diphospho-N-acetylmuramoyl-(N-acetylglucosamine)-L-alanyl-D-isoglutaminyl-L-lysyl-D-alanyl-D-alanine (R05030, EC 6.3.5.13). Catalysed by lipid II isoglutaminyl synthase (glutamine-hydrolysing): cobQ2 (ERDMAN_4067); lipid II isoglutaminyl synthase (glutamine-hydrolysing): ERDMAN_4066.
XTP <=> Xanthosine 5'-phosphate. XTP + H2O <=> Xanthosine 5'-phosphate + Diphosphate (R02720, EC 3.6.1.66). Catalysed by XTP/dITP diphosphohydrolase: ERDMAN_1501.
5-Hydroxyindoleacetaldehyde <=> Serotonin. Serotonin + H2O + Oxygen <=> 5-Hydroxyindoleacetaldehyde + Ammonia + Hydrogen peroxide (R02908, EC 1.4.3.4). Catalysed by monoamine oxidase: aofH.
Pantetheine <=> Pantetheine 4'-phosphate. ATP + Pantetheine <=> ADP + Pantetheine 4'-phosphate (R02971, EC 2.7.1.33). Catalysed by type I pantothenate kinase: coaA; type III pantothenate kinase: ERDMAN_3947.
UDP-N-acetylmuramoyl-L-alanine <=> UDP-N-acetylmuramate. ATP + UDP-N-acetylmuramate + L-Alanine <=> ADP + Orthophosphate + UDP-N-acetylmuramoyl-L-alanine (R03193, EC 6.3.2.8). Catalysed by UDP-N-acetylmuramate--alanine ligase: murC (ERDMAN_2371).
O-Acetyl-L-homoserine <=> L-Cystathionine. O-Acetyl-L-homoserine + L-Cysteine <=> L-Cystathionine + Acetate (R03217, EC 2.5.1.48). Catalysed by cystathionine gamma-synthase: metB.
4-Trimethylammoniobutanal <=> 4-Trimethylammoniobutanoate. 4-Trimethylammoniobutanal + NAD+ + H2O <=> 4-Trimethylammoniobutanoate + NADH + H+ (R03283, EC 1.2.1.3). Catalysed by aldehyde dehydrogenase (NAD+): ERDMAN_0169, ERDMAN_0250, aldA.
2-Carboxy-2,5-dihydro-5-oxofuran-2-acetate <=> 2-Oxo-2,3-dihydrofuran-5-acetate. 2-Carboxy-2,5-dihydro-5-oxofuran-2-acetate <=> 2-Oxo-2,3-dihydrofuran-5-acetate + CO2 (R03470, EC 4.1.1.44). Catalysed by 4-carboxymuconolactone decarboxylase: ERDMAN_0853.
Carbamate <=> Carbamoyl phosphate. ATP + Carbamate <=> ADP + Carbamoyl phosphate (R01395, EC 6.3.5.5). Catalysed by carbamoyl-phosphate synthase large subunit: carB; carbamoyl-phosphate synthase small subunit: carA.
D-Allose 6-phosphate <=> D-Allulose 6-phosphate (R09030, EC 5.3.1.6). Catalysed by ribose 5-phosphate isomerase B: ERDMAN_2713.
L-Selenocysteine <=> L-Alanine + Hydrogen selenide. L-Selenocysteine + Reduced acceptor <=> Hydrogen selenide + L-Alanine + Acceptor (R03599, EC 4.4.1.16). Catalysed by cysteine desulfurase / selenocysteine lyase: csd (ERDMAN_1630).
Aminoacetone <=> Methylglyoxal. Aminoacetone + H2O + Oxygen <=> Methylglyoxal + Ammonia + Hydrogen peroxide (R02529, EC 1.4.3.4). Catalysed by monoamine oxidase: aofH.
Glutaminyl-tRNA <=> L-Glutamyl-tRNA(Gln). Glutaminyl-tRNA + L-Glutamate + Orthophosphate + ADP <=> L-Glutamyl-tRNA(Gln) + L-Glutamine + ATP + H2O (R03905, EC 6.3.5.7). Catalysed by aspartyl-tRNA(Asn)/glutamyl-tRNA(Gln) amidotransferase subunit A: gatA (ERDMAN_3300); aspartyl-tRNA(Asn)/glutamyl-tRNA(Gln) amidotransferase subunit B: gatB (ERDMAN_3298); aspartyl-tRNA(Asn)/glutamyl-tRNA(Gln) amidotransferase subunit C: gatC (ERDMAN_3301).
3-Hydroxyisovaleryl-CoA <=> 3-Methylcrotonyl-CoA. 3-Hydroxyisovaleryl-CoA <=> 3-Methylcrotonyl-CoA + H2O (R04137, EC 4.2.1.17). Catalysed by enoyl-CoA hydratase: echA8, echA12, echA14, echA17; 3-hydroxyacyl-CoA dehydrogenase / enoyl-CoA hydratase / 3-hydroxybutyryl-CoA epimerase: fadB.
(2S,3S)-3-Hydroxy-2-methylbutanoyl-CoA <=> 2-Methylacetoacetyl-CoA. (2S,3S)-3-Hydroxy-2-methylbutanoyl-CoA + NAD+ <=> 2-Methylacetoacetyl-CoA + NADH + H+ (R04203, EC 1.1.1.35). Catalysed by 3-hydroxyacyl-CoA dehydrogenase / enoyl-CoA hydratase / 3-hydroxybutyryl-CoA epimerase: fadB.
(2S,3S)-3-Hydroxy-2-methylbutanoyl-CoA <=> 2-Methylbut-2-enoyl-CoA. (2S,3S)-3-Hydroxy-2-methylbutanoyl-CoA <=> 2-Methylbut-2-enoyl-CoA + H2O (R04204, EC 4.2.1.17). Catalysed by enoyl-CoA hydratase: echA8, echA12, echA14, echA17; 3-hydroxyacyl-CoA dehydrogenase / enoyl-CoA hydratase / 3-hydroxybutyryl-CoA epimerase: fadB.
2-Methylbut-2-enoyl-CoA <=> (S)-2-Methylbutanoyl-CoA. (S)-2-Methylbutanoyl-CoA + Acceptor <=> 2-Methylbut-2-enoyl-CoA + Reduced acceptor (R03172, EC 1.3.8.5, 1.3.8.7). Catalysed by acyl-CoA dehydrogenase: fadE1, fadE2, fadE4, fadE13, fadE23; short-chain 2-methylacyl-CoA dehydrogenase: fadE19.
O-1-Alk-1-enyl-2-acyl-sn-glycero-3-phosphoethanolamine <=> 1-Alkenyl-2-acylglycerol. O-1-Alk-1-enyl-2-acyl-sn-glycero-3-phosphoethanolamine + H2O <=> 1-Alkenyl-2-acylglycerol + Ethanolamine phosphate (R07381, EC 3.1.4.3). Catalysed by phospholipase C: ERDMAN_1935, plcC, plcB, plcA.
Cortolone <=> Tetrahydrocortisone. Cortolone + NAD+ <=> Tetrahydrocortisone + NADH + H+ (R04831, EC 1.1.1.53). Catalysed by 3alpha(or 20beta)-hydroxysteroid dehydrogenase: fabG3 (ERDMAN_2205).
Cortol <=> Urocortisol. Cortol + NAD+ <=> Urocortisol + NADH + H+ (R04834, EC 1.1.1.53). Catalysed by 3alpha(or 20beta)-hydroxysteroid dehydrogenase: fabG3.
Pregnanediol <=> Pregnanolone. Pregnanediol + NAD+ <=> Pregnanolone + NADH + H+ (R04847, EC 1.1.1.53). Catalysed by 3alpha(or 20beta)-hydroxysteroid dehydrogenase: fabG3.
Phenylpropanoate <=> cis-3-(Carboxy-ethyl)-3,5-cyclo-hexadiene-1,2-diol. Phenylpropanoate + Oxygen + NADH + H+ <=> cis-3-(Carboxy-ethyl)-3,5-cyclo-hexadiene-1,2-diol + NAD+ (R06782, EC 1.14.12.19). Catalysed by 3-phenylpropionate/trans-cinnamate dioxygenase ferredoxin reductase component: ERDMAN_2061.
5-Hydroxyindoleacetaldehyde <=> 5-Hydroxyindoleacetate. 5-Hydroxyindoleacetaldehyde + NAD+ + H2O <=> 5-Hydroxyindoleacetate + H+ + NADH (R04903, EC 1.2.1.3). Catalysed by aldehyde dehydrogenase (NAD+): ERDMAN_0169, ERDMAN_0250, aldA.
5-Hydroxykynurenamine <=> 4,6-Dihydroxyquinoline. 5-Hydroxykynurenamine + H2O + Oxygen <=> 4,6-Dihydroxyquinoline + Ammonia + Hydrogen peroxide + H2O (R04908, EC 1.4.3.4). Catalysed by monoamine oxidase: aofH.
L-Selenocysteine <=> L-Selenocystathionine. O-Phosphorylhomoserine + L-Selenocysteine <=> L-Selenocystathionine + Orthophosphate (R04944, EC 2.5.1.48). Catalysed by cystathionine gamma-synthase: metB.
L-Selenocystathionine <=> Selenohomocysteine. L-Selenocystathionine + H2O <=> Selenohomocysteine + Ammonia + Pyruvate (R04941, EC 4.4.1.13). Catalysed by cysteine-S-conjugate beta-lyase: ERDMAN_0090, ERDMAN_2509.
Selenohomocysteine <=> L-Selenomethionine. Selenohomocysteine + 5-Methyltetrahydropteroyltri-L-glutamate <=> L-Selenomethionine + Tetrahydropteroyltri-L-glutamate (R09365, EC 2.1.1.13, 2.1.1.14). Catalysed by 5-methyltetrahydrofolate--homocysteine methyltransferase: metH; 5-methyltetrahydropteroyltriglutamate--homocysteine methyltransferase: metE.
L-Selenomethionine <=> Selenomethionyl-tRNA(Met). ATP + L-Selenomethionine + tRNA(Met) <=> AMP + Diphosphate + Selenomethionyl-tRNA(Met) (R04773, EC 6.1.1.10). Catalysed by methionyl-tRNA synthetase: metG (ERDMAN_1120).
L-Selenocysteine <=> L-Selenocystathionine. O-Succinyl-L-homoserine + L-Selenocysteine <=> L-Selenocystathionine + Succinate (R04946, EC 2.5.1.48). Catalysed by cystathionine gamma-synthase: metB.
trans-3-Chloroacrylic acid <=> trans-3-Chloroallyl aldehyde. trans-3-Chloroallyl aldehyde + H2O <=> trans-3-Chloroacrylic acid + 2 H+ (R05237, EC 1.2.1.3). Catalysed by aldehyde dehydrogenase (NAD+): ERDMAN_0169, ERDMAN_0250, aldA.
trans-3-Chloroallyl aldehyde <=> trans-3-Chloro-2-propene-1-ol. trans-3-Chloro-2-propene-1-ol + NAD+ <=> trans-3-Chloroallyl aldehyde + NADH + H+ (R05233, EC 1.1.1.1). Catalysed by alcohol dehydrogenase: adh; S-(hydroxymethyl)glutathione dehydrogenase / alcohol dehydrogenase: adhB; alcohol dehydrogenase, propanol-preferring: adhA.
trans-3-Chloro-2-propene-1-ol <=> trans-1,3-Dichloropropene. trans-1,3-Dichloropropene + H2O <=> trans-3-Chloro-2-propene-1-ol + Hydrochloric acid (R05367, EC 3.8.1.5). Catalysed by haloalkane dehalogenase: ERDMAN_2022, ERDMAN_2511, dhaA (ERDMAN_2838).
cis-3-Chloroacrylic acid <=> cis-3-Chloroallyl aldehyde. cis-3-Chloroallyl aldehyde + H2O <=> cis-3-Chloroacrylic acid + 2 H+ (R05238, EC 1.2.1.3). Catalysed by aldehyde dehydrogenase (NAD+): ERDMAN_0169, ERDMAN_0250, aldA.
cis-3-Chloroallyl aldehyde <=> cis-3-Chloro-2-propene-1-ol. cis-3-Chloro-2-propene-1-ol + NAD+ <=> cis-3-Chloroallyl aldehyde + NADH + H+ (R05234, EC 1.1.1.1). Catalysed by alcohol dehydrogenase: adh; S-(hydroxymethyl)glutathione dehydrogenase / alcohol dehydrogenase: adhB; alcohol dehydrogenase, propanol-preferring: adhA.
cis-3-Chloro-2-propene-1-ol <=> cis-1,3-Dichloropropene. cis-1,3-Dichloropropene + H2O <=> cis-3-Chloro-2-propene-1-ol + Hydrochloric acid (R05368, EC 3.8.1.5). Catalysed by haloalkane dehalogenase: ERDMAN_2022, ERDMAN_2511, dhaA.
Chloroacetic acid <=> Chloroacetaldehyde. Chloroacetaldehyde + NAD+ + H2O <=> Chloroacetic acid + NADH + H+ (R05286, EC 1.2.1.3). Catalysed by aldehyde dehydrogenase (NAD+): ERDMAN_0169, ERDMAN_0250, aldA.
2-Chloroethanol <=> 1,2-Dichloroethane. 1,2-Dichloroethane + H2O <=> 2-Chloroethanol + Hydrochloric acid (R05284, EC 3.8.1.5). Catalysed by haloalkane dehalogenase: ERDMAN_2022, ERDMAN_2511, dhaA.
cis-2-Chloro-4-carboxymethylenebut-2-en-1,4-olide <=> 2-Chloromaleylacetate. cis-2-Chloro-4-carboxymethylenebut-2-en-1,4-olide + H2O <=> 2-Chloromaleylacetate (R05511, EC 3.1.1.45). Catalysed by carboxymethylenebutenolidase: ERDMAN_2267, ERDMAN_3030.
Cobalt-precorrin 3 <=> Cobalt-precorrin 4. Cobalt-precorrin 3 + S-Adenosyl-L-methionine <=> Cobalt-precorrin 4 + S-Adenosyl-L-homocysteine (R05809, EC 2.1.1.131). Catalysed by precorrin-2 C20-methyltransferase / precorrin-3B C17-methyltransferase: cobI.
4-Fluoromuconolactone <=> 2-Maleylacetate. 4-Fluoromuconolactone + H2O <=> 2-Maleylacetate + Hydrofluoric acid (R08121, EC 3.1.1.45). Catalysed by carboxymethylenebutenolidase: ERDMAN_2267, ERDMAN_3030.
Linamarin <=> Acetone cyanohydrin. Linamarin + H2O <=> Acetone cyanohydrin + beta-D-Glucose (R10040, EC 3.2.1.21). Catalysed by beta-glucosidase: bglS.
Biotin sulfoxide <=> Biotin. Biotin sulfoxide + NADPH + H+ <=> Biotin + NADP+ + H2O (R10127, EC 1.-.-.-). Catalysed by biotin/methionine sulfoxide reductase: bisC (ERDMAN_1601).
(S)-2-Aminobutanoate <=> 2-Oxobutanoate. (S)-2-Aminobutanoate + 2-Oxoglutarate <=> 2-Oxobutanoate + L-Glutamate (R10991, EC 2.6.1.42). Catalysed by branched-chain amino acid aminotransferase: ilvE.
(S)-2-Aminobutanoate <=> gamma-L-Glutamyl-L-2-aminobutyrate. ATP + L-Glutamate + (S)-2-Aminobutanoate <=> ADP + Orthophosphate + gamma-L-Glutamyl-L-2-aminobutyrate (R10993, EC 6.3.2.2). Catalysed by glutamate---cysteine ligase: gshA.
Triacylated phosphatidyl-myo-inositol tetramannoside <=> Triacylated phosphatidyl-myo-inositol pentamannoside. beta-D-Mannosylphosphodecaprenol + Triacylated phosphatidyl-myo-inositol tetramannoside <=> Decaprenol phosphate + Triacylated phosphatidyl-myo-inositol pentamannoside (R11997, EC 2.4.1.-). Catalysed by alpha-1,2-mannosyltransferase: pimE (ERDMAN_1301).
Bilirubin <=> Biliverdin. Bilirubin + Oxidised coenzyme F420-(gamma-Glu)n <=> Biliverdin + Reduced coenzyme F420-(gamma-Glu)n (R12481, EC 1.3.98.-). Catalysed by F420H(2)-dependent biliverdin reductase: ERDMAN_2289.
Daidzin <=> Daidzein. Daidzin + H2O <=> Daidzein + beta-D-Glucose (R13051, EC 3.2.1.21). Catalysed by beta-glucosidase: bglS.
1,3,4,6-Tetrachloro-1,4-cyclohexadiene + H2O <=> 2,4,5-Trichloro-2,5-cyclohexadiene-1-ol + Hydrochloric acid (R05369, EC 3.8.1.5). Catalysed by haloalkane dehalogenase: ERDMAN_2022, ERDMAN_2511, dhaA.
2,4,5-Trichloro-2,5-cyclohexadiene-1-ol + H2O <=> 2,5-Dichloro-2,5-cyclohexadiene-1,4-diol + Hydrochloric acid (R05370, EC 3.8.1.5). Catalysed by haloalkane dehalogenase: ERDMAN_2022, ERDMAN_2511, dhaA.

Other genes on the map
ERDMAN_0842: hypothetical protein [K01822; EC 5.3.3.1]
atpB (ERDMAN_1457): F0F1 ATP synthase subunit A [K02108]
atpF (ERDMAN_1459): F0F1 ATP synthase subunit B [K02109]
atpH (ERDMAN_1460): F0F1 ATP synthase subunit delta [K02109, K02113]
atpE (ERDMAN_1458): F0F1 ATP synthase subunit C [K02110]
atpA (ERDMAN_1461): F0F1 ATP synthase subunit alpha [K02111; EC 7.1.2.2, 7.2.2.1]
atpD (ERDMAN_1463): F0F1 ATP synthase subunit beta [K02112; EC 7.1.2.2, 7.2.2.1]
atpC (ERDMAN_1464): F0F1 ATP synthase subunit epsilon [K02114]
atpG (ERDMAN_1462): F0F1 ATP synthase subunit gamma [K02115]
ctaD (ERDMAN_3330): cytochrome C oxidase polypeptide I [K02274; EC 7.1.1.9]
ctaC (ERDMAN_2418): transmembrane cytochrome C oxidase subunit II [K02275; EC 7.1.1.9]
ctaE (ERDMAN_2411): cytochrome C oxidase subunit III [K02276; EC 7.1.1.9]
pbpB (ERDMAN_2382): penicillin-binding membrane protein [K03587; EC 3.4.16.4]
ndhA (ERDMAN_0432): membrane NADH dehydrogenase [K03885; EC 1.6.5.9]
ERDMAN_2002: dehydrogenase [K03885; EC 1.6.5.9]
ndh (ERDMAN_2043): NADH dehydrogenase [K03885; EC 1.6.5.9]
qcrC (ERDMAN_2412): ubiquinol-cytochrome C reductase C subunit [K03889; EC 7.1.1.8]
qcrA (ERDMAN_2413): Rieske iron-sulfur protein [K03890; EC 7.1.1.8]
qcrB (ERDMAN_2414): ubiquinol-cytochrome C reductase B subunit [K03891; EC 7.1.1.8]
pbpA (ERDMAN_0021): penicillin-binding protein [K05364]
dacB2 (ERDMAN_3192): D-alanyl-D-alanine carboxypeptidase [K07258; EC 3.4.16.4]
dacB1 (ERDMAN_3647): penicillin-binding protein [K07258; EC 3.4.16.4]
ERDMAN_3971: hypothetical protein [K07259; EC 3.4.16.4, 3.4.21.-]
ERDMAN_4158: transmembrane protein [K13686; EC 2.4.2.46]
ERDMAN_4171: transmembrane protein [K13687; EC 2.4.2.-]
ERDMAN_1798: transmembrane protein [K14340; EC 2.4.1.-]
ERDMAN_3626: acid phosphatase [K21302; EC 3.1.3.64]
ERDMAN_3542: linoleoyl-CoA desaturase [K22769; EC 1.14.19.-]
ERDMAN_3543: oxidoreductase [K22770]
ERDMAN_2417: integral membrane protein [K27109; EC 7.1.1.9]

Modules complete in this genome
Valine/isoleucine biosynthesis, pyruvate => valine / 2-oxobutanoate => isoleucine (M00019)
Serine biosynthesis, glycerate-3P => serine (M00020)
Cysteine biosynthesis, serine => cysteine (M00021)
GABA (gamma-Aminobutyrate) shunt (M00027)
Fumarate reductase, prokaryotes (M00150)
C10-C20 isoprenoid biosynthesis, bacteria (M00364)
C10-C20 isoprenoid biosynthesis, archaea (M00365)
Histidine biosynthesis, PRPP => histidine (M00026)
Ornithine biosynthesis, glutamate => ornithine (M00028)
De novo purine biosynthesis, PRPP + glutamine => IMP (M00048)
Adenine ribonucleotide biosynthesis, IMP => ADP,ATP (M00049)
Guanine ribonucleotide biosynthesis, IMP => GDP,GTP (M00050)
Pyrimidine ribonucleotide biosynthesis, UMP => UDP/UTP,CDP/CTP (M00052)
Deoxyribonucleotide biosynthesis, ADP/GDP/CDP/UDP => dATP/dGTP/dCTP/dUTP (M00053)
beta-Oxidation, acyl-CoA synthesis (M00086)
NADH:quinone oxidoreductase, prokaryotes (M00144)
Succinate dehydrogenase, prokaryotes (M00149)
Citrate cycle, first carbon oxidation, oxaloacetate => 2-oxoglutarate (M00010)
Citrate cycle, second carbon oxidation, 2-oxoglutarate => oxaloacetate (M00011)
Glyoxylate cycle (M00012)
Glycolysis, core module involving three-carbon compounds (M00002)
Gluconeogenesis, oxaloacetate => fructose-6P (M00003)
Pentose phosphate pathway (Pentose phosphate cycle) (M00004)
PRPP biosynthesis, ribose-5P => PRPP (M00005)
Pentose phosphate pathway, oxidative phase, glucose-6P => ribulose-5P (M00006)
Glycolysis (Embden-Meyerhof pathway), glucose => pyruvate (M00001)
NAD biosynthesis, aspartate => quinolinate => NAD (M00115)
Pantothenate biosynthesis, valine/L-aspartate => pantothenate (M00119)
Pentose phosphate pathway, non-oxidative phase, fructose-6P => ribose-5P (M00007)
Citrate cycle (TCA cycle, Krebs cycle) (M00009)
Proline biosynthesis, glutamate => proline (M00015)
Lysine biosynthesis, succinyl-DAP pathway, aspartate => lysine (M00016)
Methionine biosynthesis, aspartate => homoserine => methionine (M00017)
Threonine biosynthesis, aspartate => homoserine => threonine (M00018)
Coenzyme A biosynthesis, pantothenate => CoA (M00120)
Cobalamin biosynthesis, cobyrinate a,c-diamide => cobalamin (M00122)
Biotin biosynthesis, pimeloyl-ACP/CoA => biotin (M00123)
C5 isoprenoid biosynthesis, non-mevalonate pathway (M00096)
Acylglycerol degradation (M00098)
Propanoyl-CoA metabolism, propanoyl-CoA => succinyl-CoA (M00741)
Assimilatory sulfate reduction, sulfate => H2S (M00176)
Cytochrome bc1 complex respiratory unit (M00151)
Cytochrome c oxidase, prokaryotes (M00155)
UDP-Glc biosynthesis, Glc => UDP-Glc (M00549)
Glycine cleavage system (M00621)
UDP-Gal biosynthesis, Gal => UDP-Gal (M00554)
Dissimilatory nitrate reduction, nitrate => ammonia (M00530)
Isoleucine biosynthesis, threonine => 2-oxobutanoate => isoleucine (M00570)
F-type ATPase, prokaryotes and chloroplasts (M00157)
Phosphate acetyltransferase-acetate kinase pathway, acetyl-CoA => acetate (M00579)
Leucine biosynthesis, 2-oxoisovalerate => 2-oxoisocaproate (M00432)
Fatty acid biosynthesis, initiation (M00082)
Fatty acid biosynthesis, elongation (M00083)
Pyruvate oxidation, pyruvate => acetyl-CoA (M00307)
beta-Oxidation (M00087)
Phosphatidylethanolamine (PE) biosynthesis, PA => PS => PE (M00093)
Arginine biosynthesis, ornithine => arginine (M00844)
Siroheme biosynthesis, glutamyl-tRNA => siroheme (M00846)
dTDP-L-Rha biosynthesis, Glc-1P => dTDP-L-Rha (M00793)
Glycogen biosynthesis, glucose-1P => glycogen/starch (M00854)
Lipoic acid biosynthesis, plants and bacteria, octanoyl-ACP => dihydrolipoyl-E2/H (M00881)
Pyrimidine deoxyribonucleotide biosynthesis, UDP => dTTP (M00938)
Proline degradation, proline => glutamate (M00970)
Proline metabolism (M00972)
Heme biosynthesis, bacteria, glutamyl-tRNA => coproporphyrin III => heme (M00926)
UDP-GlcNAc biosynthesis, prokaryotes, Fru-6P => UDP-GlcNAc (M00909)
Pyridoxal phosphate biosynthesis, R5P + glyceraldehyde-3P + glutamine => pyridoxal-P (M00916)
UDP-MurNAc biosynthesis, Fru-6P => UDP-MurNAc (M00995)
GDP-L-Fuc biosynthesis, GDP-Man => GDP-L-Fuc (M01016)
Ergothioneine biosynthesis, bacteria, histidine => ergothioneine (M01062)
Ornithine-ammonia cycle (M00978)
Galactofuranan biosynthesis, decaprenyl phosphate + UDP-GlcNAc (+ dTDP-Rha/UDP-Galf) => GL-5 (M00888)
Mycolic acid biosynthesis, meromycolic acid + alpha-carboxyacyl-CoA + trehalose => TMM => TDM/mAGP/GMM (M00887)
UDP-Galf biosynthesis, UDP-Glc => UDP-Galf (M01004)
Methylcitrate cycle (M00982)
GDP-Man biosynthesis, Fru-6P => GDP-Man (M01000)
GDP-D-Rha biosynthesis, GDP-Man => GDP-D-Rha (M01018)
